Pathway: Microbial metabolism in diverse environments - Bacillus sp. JS (part 1 of 2)
KEGG pathway bjs01120
Organism: Bacillus sp. JS (Prokaryotes > Bacteria > Bacilli > Bacillus)
Genes are placed on KEGG's reference pathway by orthology. The organism may not use every step.
Class: Pathway map

Pentose phosphate pathway (Pentose phosphate cycle) (module M00004, complete in this genome):
1. beta-D-Glucose 6-phosphate <=> D-Glucono-1,5-lactone 6-phosphate. beta-D-Glucose 6-phosphate + NADP+ <=> D-Glucono-1,5-lactone 6-phosphate + NADPH + H+ (R02736, EC 1.1.1.363, 1.1.1.49). Catalysed by glucose-6-phosphate 1-dehydrogenase: MY9_2404. Alternatively: beta-D-Glucose 6-phosphate + NAD+ <=> D-Glucono-1,5-lactone 6-phosphate + NADH + H+ (R10907, EC 1.1.1.363). Catalysed by glucose-6-phosphate 1-dehydrogenase: MY9_2404.
2. D-Glucono-1,5-lactone 6-phosphate <=> 6-Phospho-D-gluconate. D-Glucono-1,5-lactone 6-phosphate + H2O <=> 6-Phospho-D-gluconate (R02035, EC 3.1.1.31). Catalysed by 6-phosphogluconolactonase: MY9_1426.
3. 6-Phospho-D-gluconate <=> D-Ribulose 5-phosphate. 6-Phospho-D-gluconate + NADP+ <=> D-Ribulose 5-phosphate + CO2 + NADPH + H+ (R01528, EC 1.1.1.44). Catalysed by 6-phosphogluconate dehydrogenase: MY9_2405, MY9_4144. Alternatively: 6-Phospho-D-gluconate + NAD+ <=> D-Ribulose 5-phosphate + CO2 + NADH + H+ (R10221, EC 1.1.1.343). Catalysed by 6-phosphogluconate dehydrogenase: MY9_2405, MY9_4144.
4. D-Ribulose 5-phosphate <=> D-Xylulose 5-phosphate (R01529, EC 5.1.3.1). Catalysed by ribulose-phosphate 3-epimerase: MY9_1725.
5. From the product of step 3: D-Ribulose 5-phosphate <=> D-Ribose 5-phosphate. D-Ribose 5-phosphate <=> D-Ribulose 5-phosphate (R01056, EC 5.3.1.6). Catalysed by ribose 5-phosphate isomerase B: MY9_3773.
6. D-Ribose 5-phosphate + D-Xylulose 5-phosphate <=> Sedoheptulose 7-phosphate + D-Glyceraldehyde 3-phosphate. Sedoheptulose 7-phosphate + D-Glyceraldehyde 3-phosphate <=> D-Ribose 5-phosphate + D-Xylulose 5-phosphate (R01641, EC 2.2.1.1). Catalysed by transketolase: MY9_1954, MY9_2664, MY9_2665.
7. Sedoheptulose 7-phosphate + D-Glyceraldehyde 3-phosphate <=> D-Erythrose 4-phosphate + D-Fructose 6-phosphate (R08575, EC 2.2.1.2). Catalysed by transaldolase: MY9_3794.
8. D-Erythrose 4-phosphate + D-Xylulose 5-phosphate <=> D-Fructose 6-phosphate + D-Glyceraldehyde 3-phosphate. D-Fructose 6-phosphate + D-Glyceraldehyde 3-phosphate <=> D-Erythrose 4-phosphate + D-Xylulose 5-phosphate (R01067, EC 2.2.1.1). Catalysed by transketolase: MY9_1954, MY9_2664, MY9_2665.
9. D-Fructose 6-phosphate <=> alpha-D-Glucose 6-phosphate. alpha-D-Glucose 6-phosphate <=> D-Fructose 6-phosphate (R13199, EC 5.3.1.9). Catalysed by glucose-6-phosphate isomerase: MY9_3146.
10. alpha-D-Glucose 6-phosphate <=> beta-D-Glucose 6-phosphate (R02739, EC 5.3.1.9). Catalysed by glucose-6-phosphate isomerase: MY9_3146.

Galacturonate degradation, bacteria, galacturonate => pyruvate + glyceraldehyde-3P (module M00631, complete in this genome):
1. D-Galacturonate <=> D-Tagaturonate (R01983, EC 5.3.1.12). Catalysed by glucuronate isomerase: MY9_1344.
2. D-Tagaturonate <=> D-Altronate. D-Altronate + NAD+ <=> D-Tagaturonate + NADH + H+ (R02555, EC 1.1.1.58). Catalysed by tagaturonate reductase: MY9_1352.
3. D-Altronate <=> 2-Dehydro-3-deoxy-D-gluconate. D-Altronate <=> 2-Dehydro-3-deoxy-D-gluconate + H2O (R01540, EC 4.2.1.7). Catalysed by altronate hydrolase: MY9_1353.
4. 2-Dehydro-3-deoxy-D-gluconate <=> 2-Dehydro-3-deoxy-6-phospho-D-gluconate. ATP + 2-Dehydro-3-deoxy-D-gluconate <=> ADP + 2-Dehydro-3-deoxy-6-phospho-D-gluconate (R01541, EC 2.7.1.45). Catalysed by 2-dehydro-3-deoxygluconokinase: MY9_2215.
5. 2-Dehydro-3-deoxy-6-phospho-D-gluconate <=> Pyruvate + D-Glyceraldehyde 3-phosphate. 2-Dehydro-3-deoxy-6-phospho-D-gluconate <=> D-Glyceraldehyde 3-phosphate + Pyruvate (R05605, EC 4.1.2.14). Catalysed by 2-dehydro-3-deoxyphosphogluconate aldolase / (4S)-4-hydroxy-2-oxoglutarate aldolase: MY9_2214.

Methylcitrate cycle (module M00982, complete in this genome):
1. Oxaloacetate + Propanoyl-CoA <=> 2-Methylcitrate. 2-Methylcitrate + CoA <=> Propanoyl-CoA + Oxaloacetate + H2O (R00931, EC 2.3.3.5). Catalysed by 2-methylcitrate synthase: MY9_2906.
2. 2-Methylcitrate <=> 2-Methyl-trans-aconitate. Reaction R11263. No gene is listed for this step.
3. 2-Methyl-trans-aconitate <=> (Z)-But-2-ene-1,2,3-tricarboxylate. Reaction R11264. No gene is listed for this step.
- Alternative to steps 2-3: 2-Methylcitrate <=> (Z)-But-2-ene-1,2,3-tricarboxylate. 2-Methylcitrate <=> (Z)-But-2-ene-1,2,3-tricarboxylate + H2O (R04424, EC 4.2.1.79). Catalysed by 2-methylcitrate dehydratase: MY9_2431.
4. (Z)-But-2-ene-1,2,3-tricarboxylate <=> (2S,3R)-3-Hydroxybutane-1,2,3-tricarboxylate. (2S,3R)-3-Hydroxybutane-1,2,3-tricarboxylate <=> (Z)-But-2-ene-1,2,3-tricarboxylate + H2O (R04425, EC 4.2.1.99). Catalysed by aconitate hydratase A / 2-methylisocitrate dehydratase: MY9_1965.
5. (2S,3R)-3-Hydroxybutane-1,2,3-tricarboxylate <=> Succinate. (2S,3R)-3-Hydroxybutane-1,2,3-tricarboxylate <=> Pyruvate + Succinate (R00409, EC 4.1.3.30). Catalysed by methylisocitrate lyase: MY9_2430.
6. Succinate <=> Fumarate. Quinone + Succinate <=> Hydroquinone + Fumarate (R02164, EC 1.3.5.1). Catalysed by succinate dehydrogenase flavoprotein subunit: MY9_2835; succinate dehydrogenase iron-sulfur subunit: MY9_2834; succinate dehydrogenase cytochrome b subunit: MY9_2836.
7. Fumarate <=> (S)-Malate. (S)-Malate <=> Fumarate + H2O (R01082, EC 4.2.1.2). Catalysed by fumarate hydratase, class II: MY9_3343.
8. (S)-Malate <=> Oxaloacetate. (S)-Malate + NAD+ <=> Oxaloacetate + NADH + H+ (R00342, EC 1.1.1.37). Catalysed by malate dehydrogenase: MY9_2904.

Formaldehyde assimilation, ribulose monophosphate pathway (module M00345, complete in this genome):
1. D-Ribulose 5-phosphate + Formaldehyde <=> D-arabino-Hex-3-ulose 6-phosphate (R05338, EC 4.1.2.43). Catalysed by 3-hexulose-6-phosphate synthase: MY9_0361.
2. D-arabino-Hex-3-ulose 6-phosphate <=> D-Fructose 6-phosphate (R05339, EC 5.3.1.27). Catalysed by 6-phospho-3-hexuloisomerase: MY9_0360.
3. D-Fructose 6-phosphate <=> D-Fructose 1,6-bisphosphate. ATP + D-Fructose 6-phosphate <=> ADP + D-Fructose 1,6-bisphosphate (R00756, EC 2.7.1.11). Catalysed by 6-phosphofructokinase 1: MY9_2912.
4. D-Fructose 1,6-bisphosphate <=> D-Glyceraldehyde 3-phosphate. D-Fructose 1,6-bisphosphate <=> Glycerone phosphate + D-Glyceraldehyde 3-phosphate (R01068, EC 4.1.2.13). Catalysed by fructose-bisphosphate aldolase, class II: MY9_3795.

Assimilatory sulfate reduction, sulfate => H2S (module M00176, complete in this genome):
1. Sulfate <=> Adenylyl sulfate. ATP + Sulfate <=> Diphosphate + Adenylyl sulfate (R00529, EC 2.7.7.4). Catalysed by sulfate adenylyltransferase: MY9_1190, MY9_1705.
2. Adenylyl sulfate <=> 3'-Phosphoadenylyl sulfate. ATP + Adenylyl sulfate <=> ADP + 3'-Phosphoadenylyl sulfate (R00509, EC 2.7.1.25). Catalysed by adenylylsulfate kinase: MY9_1189, MY9_1706.
3. 3'-Phosphoadenylyl sulfate <=> Sulfite. Thioredoxin + 3'-Phosphoadenylyl sulfate <=> Thioredoxin disulfide + Sulfite + Adenosine 3',5'-bisphosphate (R02021, EC 1.8.4.8). Catalysed by phosphoadenosine phosphosulfate reductase: MY9_1191, MY9_1703.
4. Sulfite <=> Hydrogen sulfide. Hydrogen sulfide + 3 NADP+ + 3 H2O <=> Sulfite + 3 NADPH + 3 H+ (R00858, EC 1.8.1.2). Catalysed by sulfite reductase (NADPH) flavoprotein alpha-component: MY9_3390; sulfite reductase (NADPH) hemoprotein beta-component: MY9_3389.

Assimilatory nitrate reduction, nitrate => ammonia (module M00531, complete in this genome):
1. Nitrate <=> Nitrite. Nitrite + Acceptor + H2O <=> Nitrate + Reduced acceptor (R00798, EC 1.7.99.-). Catalysed by nitrate reductase / nitrite oxidoreductase, alpha subunit: MY9_3813; nitrate reductase / nitrite oxidoreductase, beta subunit: MY9_3812; assimilatory nitrate reductase catalytic subunit: MY9_0341; nitrate reductase gamma subunit: MY9_3810.
2. Nitrite <=> Ammonia. Ammonia + 3 NAD+ + 2 H2O <=> Nitrite + 3 NADH + 3 H+ (R00787, EC 1.7.1.4). Catalysed by nitrite reductase [NAD(P)H] small subunit: MY9_0339; nitrite reductase [NAD(P)H] large subunit: MY9_0340, MY9_0342. Alternatively: Ammonia + 3 NADP+ + 2 H2O <=> Nitrite + 3 NADPH + 3 H+ (R00789, EC 1.7.1.4). Catalysed by nitrite reductase [NAD(P)H] small subunit: MY9_0339; nitrite reductase [NAD(P)H] large subunit: MY9_0340, MY9_0342.

Phosphate acetyltransferase-acetate kinase pathway, acetyl-CoA => acetate (module M00579, complete in this genome):
1. Acetyl-CoA <=> Acetyl phosphate. Acetyl-CoA + Orthophosphate <=> CoA + Acetyl phosphate (R00230, EC 2.3.1.8). Catalysed by phosphate acetyltransferase: MY9_3856.
2. Acetyl phosphate <=> Acetate. ATP + Acetate <=> ADP + Acetyl phosphate (R00315, EC 2.7.2.1). Catalysed by acetate kinase: MY9_2945.

Reductive pentose phosphate cycle (Calvin cycle) (module M00165, partly present):
1. CO2 + D-Ribulose 1,5-bisphosphate <=> 3-Phospho-D-glycerate. Reaction R00024. No gene is listed for this step.
2. 3-Phospho-D-glycerate <=> 3-Phospho-D-glyceroyl phosphate. ATP + 3-Phospho-D-glycerate <=> ADP + 3-Phospho-D-glyceroyl phosphate (R01512, EC 2.7.2.3). Catalysed by phosphoglycerate kinase: MY9_3436.
3. 3-Phospho-D-glyceroyl phosphate <=> D-Glyceraldehyde 3-phosphate. D-Glyceraldehyde 3-phosphate + Orthophosphate + NAD+ <=> 3-Phospho-D-glyceroyl phosphate + NADH + H+ (R01061, EC 1.2.1.12, 1.2.1.59). Catalysed by glyceraldehyde 3-phosphate dehydrogenase (phosphorylating): MY9_3439; glyceraldehyde-3-phosphate dehydrogenase (NAD(P)+) (phosphorylating): MY9_2893. Alternatively: D-Glyceraldehyde 3-phosphate + Orthophosphate + NADP+ <=> 3-Phospho-D-glyceroyl phosphate + NADPH + H+ (R01063, EC 1.2.1.59). Catalysed by glyceraldehyde-3-phosphate dehydrogenase (NAD(P)+) (phosphorylating): MY9_2893.
4. D-Glyceraldehyde 3-phosphate <=> Glycerone phosphate (R01015, EC 5.3.1.1). Catalysed by triosephosphate isomerase (TIM): MY9_3435.
5. D-Glyceraldehyde 3-phosphate + Glycerone phosphate <=> D-Fructose 1,6-bisphosphate. Reaction R01068 (MY9_3795), as in step 4 of module M00345.
6. D-Fructose 1,6-bisphosphate <=> D-Fructose 6-phosphate. D-Fructose 1,6-bisphosphate + H2O <=> D-Fructose 6-phosphate + Orthophosphate (R00762, EC 3.1.3.11). Catalysed by fructose-1,6-bisphosphatase II: MY9_3792; fructose-1,6-bisphosphatase III: MY9_4150.
7. D-Fructose 6-phosphate + D-Glyceraldehyde 3-phosphate <=> D-Erythrose 4-phosphate + D-Xylulose 5-phosphate. Reaction R01067 (MY9_1954, MY9_2664, MY9_2665), as in step 8 of module M00004.
8. D-Erythrose 4-phosphate + Glycerone phosphate <=> Sedoheptulose 1,7-bisphosphate. Sedoheptulose 1,7-bisphosphate <=> Glycerone phosphate + D-Erythrose 4-phosphate (R01829, EC 4.1.2.13). Catalysed by fructose-bisphosphate aldolase, class II: MY9_3795.
9. From the product of step 7: D-Erythrose 4-phosphate + D-Fructose 6-phosphate <=> Sedoheptulose 7-phosphate + D-Glyceraldehyde 3-phosphate. Reaction R08575 (MY9_3794), as in step 7 of module M00004.
10. From the product of step 8: Sedoheptulose 1,7-bisphosphate <=> Sedoheptulose 7-phosphate. Reaction R01845. No gene is listed for this step.
11. Sedoheptulose 7-phosphate + D-Glyceraldehyde 3-phosphate <=> D-Ribose 5-phosphate + D-Xylulose 5-phosphate. Reaction R01641 (MY9_1954, MY9_2664, MY9_2665), as in step 6 of module M00004.
12. D-Ribose 5-phosphate <=> D-Ribulose 5-phosphate. Reaction R01056 (MY9_3773), as in step 5 of module M00004.
13. From the product of step 11: D-Xylulose 5-phosphate <=> D-Ribulose 5-phosphate. Reaction R01529 (MY9_1725), as in step 4 of module M00004.
14. D-Ribulose 5-phosphate <=> D-Ribulose 1,5-bisphosphate. Reaction R01523. No gene is listed for this step.

Reductive citrate cycle (Arnon-Buchanan cycle) (module M00173, partly present):
1. Acetyl-CoA <=> Pyruvate. Reaction R01196 or R10866. No gene is listed for this step.
2. Pyruvate <=> Phosphoenolpyruvate. Reaction R00199 or R00206. No gene is listed for this step.
3. Phosphoenolpyruvate <=> Oxaloacetate. Reaction R00345. No gene is listed for this step.
- Alternative to steps 2-3: Pyruvate <=> Oxaloacetate. ATP + Pyruvate + HCO3- <=> ADP + Orthophosphate + Oxaloacetate (R00344, EC 6.4.1.1). Catalysed by pyruvate carboxylase: MY9_1626.
4. Oxaloacetate <=> (S)-Malate. Reaction R00342 (MY9_2904), as in step 8 of module M00982.
5. (S)-Malate <=> Fumarate. Reaction R01082 (MY9_3343), as in step 7 of module M00982.
6. Fumarate <=> Succinate. Reaction R02164 (MY9_2835, MY9_2834, MY9_2836), as in step 6 of module M00982.
7. Succinate <=> Succinyl-CoA. ATP + Succinate + CoA <=> ADP + Orthophosphate + Succinyl-CoA (R00405, EC 6.2.1.5). Catalysed by succinyl-CoA synthetase alpha subunit: MY9_1756; succinyl-CoA synthetase beta subunit: MY9_1755.
8. Succinyl-CoA <=> 2-Oxoglutarate. Reaction R01197. No gene is listed for this step.
9. 2-Oxoglutarate <=> Isocitrate. Isocitrate + NADP+ <=> 2-Oxoglutarate + CO2 + NADPH + H+ (R00267, EC 1.1.1.42). Catalysed by isocitrate dehydrogenase: MY9_2905.
10. Isocitrate <=> cis-Aconitate. Isocitrate <=> cis-Aconitate + H2O (R01900, EC 4.2.1.3). Catalysed by aconitate hydratase: MY9_1965.
11. cis-Aconitate <=> Citrate. Citrate <=> cis-Aconitate + H2O (R01325, EC 4.2.1.3). Catalysed by aconitate hydratase: MY9_1965.
12. Citrate <=> (3S)-Citryl-CoA. Reaction R01322. No gene is listed for this step.
13. (3S)-Citryl-CoA <=> Oxaloacetate + Acetyl-CoA. Reaction R00354. No gene is listed for this step.

Coenzyme M biosynthesis (module M00358, partly present):
1. Phosphoenolpyruvate <=> (2R)-O-Phospho-3-sulfolactate. (2R)-O-Phospho-3-sulfolactate <=> Sulfite + Phosphoenolpyruvate (R07476, EC 4.4.1.19). Catalysed by phosphosulfolactate synthase: MY9_1193.
2. (2R)-O-Phospho-3-sulfolactate <=> (2R)-3-Sulfolactate. (2R)-O-Phospho-3-sulfolactate + H2O <=> (2R)-3-Sulfolactate + Orthophosphate (R05789, EC 3.1.3.71). Catalysed by 2-phosphosulfolactate phosphatase: MY9_1192.
3. (2R)-3-Sulfolactate <=> 3-Sulfopyruvate. (2R)-3-Sulfolactate + NAD+ <=> 3-Sulfopyruvate + NADH + H+ (R07136, EC 1.1.1.37). Catalysed by malate dehydrogenase: MY9_2904.
4. 3-Sulfopyruvate <=> Sulfoacetaldehyde. Reaction R05774. No gene is listed for this step.
5. Sulfoacetaldehyde <=> Coenzyme M. Reaction R09153. No gene is listed for this step.

Further reactions:
- Acetyl-CoA <=> Malonyl-CoA. ATP + Acetyl-CoA + HCO3- <=> ADP + Orthophosphate + Malonyl-CoA (R00742, EC 6.4.1.2). Catalysed by acetyl-CoA carboxylase, biotin carboxylase subunit: MY9_1992, MY9_2456; acetyl-CoA carboxylase carboxyl transferase subunit alpha: MY9_2914; acetyl-CoA carboxylase carboxyl transferase subunit beta: MY9_2915; acetyl-CoA carboxylase biotin carboxyl carrier protein: MY9_1991, MY9_2457.
- Propenoyl-CoA <=> Propanoyl-CoA. Propanoyl-CoA + NADP+ <=> Propenoyl-CoA + NADPH + H+ (R00919, EC 1.3.1.-). Catalysed by acrylyl-CoA reductase (NADPH): MY9_1133.
- Propanoyl-CoA <=> (S)-Methylmalonyl-CoA. ATP + Propanoyl-CoA + HCO3- <=> ADP + Orthophosphate + (S)-Methylmalonyl-CoA (R01859, EC 6.4.1.3). Catalysed by propionyl-CoA carboxylase beta subunit: MY9_2411.
- (S)-Methylmalonyl-CoA <=> (R)-Methylmalonyl-CoA. (R)-Methylmalonyl-CoA <=> (S)-Methylmalonyl-CoA (R02765, EC 5.1.99.1). Catalysed by methylmalonyl-CoA/ethylmalonyl-CoA epimerase: MY9_2412.
- Crotonoyl-CoA <=> (S)-3-Hydroxybutanoyl-CoA. (S)-3-Hydroxybutanoyl-CoA <=> Crotonoyl-CoA + H2O (R03026, EC 4.2.1.17). Catalysed by enoyl-CoA hydratase: MY9_2844.
- (S)-3-Hydroxybutanoyl-CoA <=> Acetoacetyl-CoA. (S)-3-Hydroxybutanoyl-CoA + NAD+ <=> Acetoacetyl-CoA + NADH + H+ (R01975, EC 1.1.1.35). Catalysed by 3-hydroxyacyl-CoA dehydrogenase: MY9_3322.
- Acetoacetyl-CoA <=> Acetyl-CoA. 2 Acetyl-CoA <=> CoA + Acetoacetyl-CoA (R00238, EC 2.3.1.16, 2.3.1.9). Catalysed by acetyl-CoA C-acetyltransferase: MY9_1137, MY9_2435; acetyl-CoA acyltransferase: MY9_3321.
- Catechol <=> 2-Hydroxymuconate semialdehyde. Catechol + Oxygen <=> 2-Hydroxymuconate semialdehyde (R00816, EC 1.13.11.2). Catalysed by catechol 2,3-dioxygenase: MY9_0915.
- 2-Hydroxymuconate <=> gamma-Oxalocrotonate (R03966, EC 5.3.2.6). Catalysed by 4-oxalocrotonate tautomerase: MY9_3840.
- 4-Methylcatechol <=> 2-Hydroxy-5-methyl-cis,cis-muconic semialdehyde. 4-Methylcatechol + Oxygen <=> 2-Hydroxy-5-methyl-cis,cis-muconic semialdehyde (R05295, EC 1.13.11.2). Catalysed by catechol 2,3-dioxygenase: MY9_0915.
- 2-Hydroxy-5-methyl-cis,cis-muconate <=> 2-Oxo-5-methyl-cis-muconate (R05389, EC 5.3.2.6). Catalysed by 4-oxalocrotonate tautomerase: MY9_3840.
- (2S)-Ethylmalonyl-CoA <=> (2R)-Ethylmalonyl-CoA (R09979, EC 5.1.99.1). Catalysed by methylmalonyl-CoA/ethylmalonyl-CoA epimerase: MY9_2412.
- Oxaloacetate + Acetyl-CoA <=> Citrate. Citrate + CoA <=> Acetyl-CoA + H2O + Oxaloacetate (R00351, EC 2.3.3.1, 2.3.3.5). Catalysed by citrate synthase: MY9_1040, MY9_2432, MY9_2906.
- Isocitrate <=> Oxalosuccinate. Isocitrate + NADP+ <=> Oxalosuccinate + NADPH + H+ (R01899, EC 1.1.1.42). Catalysed by isocitrate dehydrogenase: MY9_2905.
- Oxalosuccinate <=> 2-Oxoglutarate. Oxalosuccinate <=> 2-Oxoglutarate + CO2 (R00268, EC 1.1.1.42). Catalysed by isocitrate dehydrogenase: MY9_2905.
- 2-Oxoglutarate <=> L-Glutamate. L-Glutamate + NADP+ + H2O <=> 2-Oxoglutarate + Ammonia + NADPH + H+ (R00248, EC 1.4.1.13). Catalysed by glutamate synthase (NADPH) large chain: MY9_2015; glutamate synthase (NADPH) small chain: MY9_2014.
- 5-Aminopentanoate <=> 5-Oxopentanoate. 5-Aminopentanoate + 2-Oxoglutarate <=> 5-Oxopentanoate + L-Glutamate (R02274, EC 2.6.1.48). Catalysed by 4-aminobutyrate aminotransferase / (S)-3-amino-2-methylpropionate transaminase / 5-aminovalerate transaminase: MY9_0406.
- 5-Oxopentanoate <=> Glutarate. 5-Oxopentanoate + NAD+ + H2O <=> Glutarate + NADH + H+ (R02401, EC 1.2.1.20). Catalysed by succinate-semialdehyde dehydrogenase / glutarate-semialdehyde dehydrogenase: MY9_0407.
- L-Lysine <=> D-Lysine (R00460, EC 5.1.1.10). Catalysed by amino-acid racemase: MY9_3487.
- Glycine <=> L-Serine. 5,10-Methylenetetrahydrofolate + Glycine + H2O <=> Tetrahydrofolate + L-Serine (R00945, EC 2.1.2.1). Catalysed by glycine hydroxymethyltransferase: MY9_3771.
- Hydroxypyruvate <=> D-Glycerate. D-Glycerate + NAD+ <=> Hydroxypyruvate + NADH + H+ (R01388, EC 1.1.1.81). Catalysed by glyoxylate/hydroxypyruvate/2-ketogluconate reductase: MY9_3510.
- D-Glycerate <=> 2-Phospho-D-glycerate. D-Glycerate + ATP <=> 2-Phospho-D-glycerate + ADP (R08572, EC 2.7.1.165). Catalysed by glycerate 2-kinase: MY9_4140.
- 2-Phospho-D-glycerate <=> Phosphoenolpyruvate. 2-Phospho-D-glycerate <=> Phosphoenolpyruvate + H2O (R00658, EC 4.2.1.11). Catalysed by enolase 1/2/3: MY9_3433.
- (3S)-3-Hydroxyadipyl-CoA <=> 3-Oxoadipyl-CoA. (3S)-3-Hydroxyadipyl-CoA + NAD+ <=> 3-Oxoadipyl-CoA + NADH + H+ (R06941, EC 1.1.1.157). Catalysed by 3-hydroxybutyryl-CoA dehydrogenase: MY9_0745, MY9_2434.
- 3-Oxoadipyl-CoA <=> Succinyl-CoA. Succinyl-CoA + Acetyl-CoA <=> CoA + 3-Oxoadipyl-CoA (R00829, EC 2.3.1.16). Catalysed by acetyl-CoA acyltransferase: MY9_3321.
- Acetate <=> Acetyl-CoA. ATP + Acetate + CoA <=> AMP + Diphosphate + Acetyl-CoA (R00235, EC 6.2.1.1). Catalysed by acetyl-CoA synthetase: MY9_2956, MY9_2971.
- 10-Formyltetrahydrofolate <=> 5,10-Methenyltetrahydrofolate. 5,10-Methenyltetrahydrofolate + H2O <=> 10-Formyltetrahydrofolate + H+ (R01655, EC 3.5.4.9). Catalysed by methylenetetrahydrofolate dehydrogenase (NADP+) / methenyltetrahydrofolate cyclohydrolase: MY9_2453.
- 5,10-Methenyltetrahydrofolate <=> 5,10-Methylenetetrahydrofolate. 5,10-Methylenetetrahydrofolate + NADP+ <=> 5,10-Methenyltetrahydrofolate + NADPH (R01220, EC 1.5.1.5). Catalysed by methylenetetrahydrofolate dehydrogenase (NADP+) / methenyltetrahydrofolate cyclohydrolase: MY9_2453.
- 5,10-Methylenetetrahydrofolate <=> 5-Methyltetrahydrofolate. 5-Methyltetrahydrofolate + NAD+ <=> 5,10-Methylenetetrahydrofolate + NADH + H+ (R07168, EC 1.5.1.54). Catalysed by methionine synthase / methylenetetrahydrofolate reductase (NADH): MY9_1199.
- L-Aspartate <=> 4-Phospho-L-aspartate. ATP + L-Aspartate <=> ADP + 4-Phospho-L-aspartate (R00480, EC 2.7.2.4). Catalysed by aspartate kinase: MY9_0395, MY9_1824, MY9_2838.
- 4-Phospho-L-aspartate <=> L-Aspartate 4-semialdehyde. L-Aspartate 4-semialdehyde + Orthophosphate + NADP+ <=> 4-Phospho-L-aspartate + NADPH + H+ (R02291, EC 1.2.1.11). Catalysed by aspartate-semialdehyde dehydrogenase: MY9_1823.
- L-Ribulose 5-phosphate <=> D-Xylulose 5-phosphate (R05850, EC 5.1.3.4). Catalysed by L-ribulose-5-phosphate 4-epimerase: MY9_2870.
- 3-Oxopropanoate <=> Acetyl-CoA. 3-Oxopropanoate + CoA + NAD+ <=> Acetyl-CoA + CO2 + NADH + H+ (R00705, EC 1.2.1.18, 1.2.1.27). Catalysed by malonate-semialdehyde dehydrogenase (acetylating) / methylmalonate-semialdehyde dehydrogenase: MY9_4107.
- 3-Oxopropanoate <=> Acetyl-CoA. 3-Oxopropanoate + CoA + NADP+ <=> Acetyl-CoA + CO2 + NADPH + H+ (R00706, EC 1.2.1.18). Catalysed by malonate-semialdehyde dehydrogenase (acetylating) / methylmalonate-semialdehyde dehydrogenase: MY9_4107.
- Oxaloacetate <=> Phosphoenolpyruvate. ATP + Oxaloacetate <=> ADP + Phosphoenolpyruvate + CO2 (R00341, EC 4.1.1.49). Catalysed by phosphoenolpyruvate carboxykinase (ATP): MY9_3059.
- Nitrate <=> Nitrite. Nitrate + Hydroquinone <=> Nitrite + Quinone + H2O (R09497, EC 1.7.5.1). Catalysed by nitrate reductase / nitrite oxidoreductase, alpha subunit: MY9_3813; nitrate reductase / nitrite oxidoreductase, beta subunit: MY9_3812; nitrate reductase gamma subunit: MY9_3810.
- Acetaldehyde <=> Acetate. Acetaldehyde + NAD+ + H2O <=> Acetate + NADH + H+ (R00710, EC 1.2.1.3). Catalysed by aldehyde dehydrogenase (NAD+): MY9_2113, MY9_3891, MY9_3999, MY9_4122.
- Glycolate <=> Glyoxylate. Glycolate + NADP+ <=> Glyoxylate + NADPH + H+ (R00465, EC 1.1.1.79). Catalysed by glyoxylate/hydroxypyruvate/2-ketogluconate reductase: MY9_3510.
- Glycolate <=> Glyoxylate. Glycolate + Oxygen <=> Glyoxylate + Hydrogen peroxide (R00475, EC 1.1.3.15). Catalysed by glycolate dehydrogenase FAD-linked subunit: MY9_2857; glycolate dehydrogenase iron-sulfur subunit: MY9_2858.
- Glycolate <=> Glyoxylate. Glycolate + Acceptor <=> Glyoxylate + Reduced acceptor (R00476, EC 1.1.99.14). Catalysed by glycolate dehydrogenase FAD-linked subunit: MY9_2857; glycolate dehydrogenase iron-sulfur subunit: MY9_2858.
- Pyruvate <=> Phosphoenolpyruvate. ATP + Pyruvate <=> ADP + Phosphoenolpyruvate (R00200, EC 2.7.1.40). Catalysed by pyruvate kinase: MY9_2911.
- Pyruvate <=> Acetyl-CoA. Pyruvate + CoA + NAD+ <=> Acetyl-CoA + CO2 + NADH + H+ (R00209, EC 1.2.1.104). Catalysed by pyruvate dehydrogenase E1 component subunit alpha: MY9_1597; pyruvate dehydrogenase E1 component subunit beta: MY9_1598; dihydrolipoyl dehydrogenase: MY9_0900, MY9_1600, MY9_2424; pyruvate dehydrogenase E2 component (dihydrolipoyllysine-residue acetyltransferase): MY9_0899, MY9_1599.
- Succinate semialdehyde <=> Succinate. Succinate semialdehyde + NAD+ + H2O <=> Succinate + NADH + H+ (R00713, EC 1.2.1.16). Catalysed by succinate-semialdehyde dehydrogenase / glutarate-semialdehyde dehydrogenase: MY9_0407.
- Succinate semialdehyde <=> Succinate. Succinate semialdehyde + NADP+ + H2O <=> Succinate + NADPH + H+ (R00714, EC 1.2.1.16, 1.2.1.79). Catalysed by succinate-semialdehyde dehydrogenase / glutarate-semialdehyde dehydrogenase: MY9_0407.
- (S)-3-Hydroxybutanoyl-CoA <=> Acetoacetyl-CoA. (S)-3-Hydroxybutanoyl-CoA + NADP+ <=> Acetoacetyl-CoA + NADPH + H+ (R01976, EC 1.1.1.157). Catalysed by 3-hydroxybutyryl-CoA dehydrogenase: MY9_0745, MY9_2434.
- L-Glutamate <=> L-Glutamine. 2 L-Glutamate + NADP+ <=> L-Glutamine + 2-Oxoglutarate + NADPH + H+ (R00114, EC 1.4.1.13). Catalysed by glutamate synthase (NADPH) large chain: MY9_2015; glutamate synthase (NADPH) small chain: MY9_2014.
- L-Glutamate <=> 2-Oxoglutarate. L-Glutamate + NAD+ + H2O <=> 2-Oxoglutarate + Ammonia + NADH + H+ (R00243, EC 1.4.1.2). Catalysed by glutamate dehydrogenase: MY9_2306, MY9_3871.
